A KEGG organism pathway
Organism: Salmonella enterica subsp. enterica serovar Paratyphi C (Prokaryotes > Bacteria > Enterobacteria > Salmonella)
The steps and any description are KEGG's general ones. This genome's genes are matched to them by orthology.

Reaction sequence 1:
Step 1: L-Glutamine => Carbamoyl phosphate. 2 ATP + L-Glutamine + HCO3- + H2O <=> 2 ADP + Orthophosphate + L-Glutamate + Carbamoyl phosphate (R00575, EC 6.3.5.5). Catalysed by carbamoyl-phosphate synthase large subunit: carB (SPC_0072); carbamoyl-phosphate synthase small subunit: carA (SPC_0071).
Step 2: Carbamoyl phosphate => N-Carbamoyl-L-aspartate. Carbamoyl phosphate + L-Aspartate <=> Orthophosphate + N-Carbamoyl-L-aspartate (R01397, EC 2.1.3.2). Catalysed by aspartate carbamoyltransferase catalytic subunit: pyrB (SPC_4592); aspartate carbamoyltransferase regulatory subunit: pyrI (SPC_4591).
Step 3: N-Carbamoyl-L-aspartate <=> (S)-Dihydroorotate. (S)-Dihydroorotate + H2O <=> N-Carbamoyl-L-aspartate (R01993, EC 3.5.2.3). Catalysed by dihydroorotase: pyrC (SPC_2586), SPC_4577.
Step 4: (S)-Dihydroorotate <=> Orotate. (S)-Dihydroorotate + Quinone <=> Orotate + Hydroquinone (R01868, EC 1.3.5.2). Catalysed by dihydroorotate dehydrogenase: pyrD (SPC_2691).
Step 5: Orotate + 5-Phospho-alpha-D-ribose 1-diphosphate <=> Orotidine 5'-phosphate. Orotidine 5'-phosphate + Diphosphate <=> Orotate + 5-Phospho-alpha-D-ribose 1-diphosphate (R01870, EC 2.4.2.10). Catalysed by orotate phosphoribosyltransferase: pyrE (SPC_3815).
Step 6: Orotidine 5'-phosphate => UMP. Orotidine 5'-phosphate <=> UMP + CO2 (R00965, EC 4.1.1.23). Catalysed by orotidine-5'-phosphate decarboxylase: pyrF (SPC_2024).

Reaction sequence 2:
Step 1: UDP => dUDP. dUDP + Thioredoxin disulfide + H2O <=> Thioredoxin + UDP (R02018, EC 1.17.4.1). Catalysed by ribonucleoside-diphosphate reductase alpha chain: nrdA (SPC_1435); ribonucleoside-diphosphate reductase beta chain: nrdB (SPC_1434), nrdF (SPC_2854).
Step 2: dUDP <=> dUTP. ATP + dUDP <=> ADP + dUTP (R02331, EC 2.7.4.6). Catalysed by nucleoside-diphosphate kinase: ndk (SPC_1128).
Step 3: dUTP => dUMP. dUTP + H2O <=> dUMP + Diphosphate (R02100, EC 3.6.1.23). Catalysed by dUTP diphosphatase: dut (SPC_3813).
Step 4: dUMP => dTMP. dUMP + 5,10-Methylenetetrahydrofolate <=> Dihydrofolate + dTMP (R02101, EC 2.1.1.45). Catalysed by thymidylate synthase: thyA (SPC_3059).
Step 5: dTMP => dTDP. ATP + dTMP <=> ADP + dTDP (R02094, EC 2.7.4.9). Catalysed by dTMP kinase: tmk (SPC_2546).
Step 6: dTDP <=> dTTP. ATP + dTDP <=> ADP + dTTP (R02093, EC 2.7.4.6). Catalysed by nucleoside-diphosphate kinase: ndk.

Reaction sequence 3:
Step 1: UMP <=> UDP. ATP + UMP <=> ADP + UDP (R00158, EC 2.7.4.22). Catalysed by uridylate kinase: pyrH (SPC_0234).
Step 2: UDP <=> UTP. ATP + UDP <=> ADP + UTP (R00156, EC 2.7.4.6). Catalysed by nucleoside-diphosphate kinase: ndk.
Step 3: UTP => CTP. ATP + UTP + Ammonia <=> ADP + Orthophosphate + CTP (R00571, EC 6.3.4.2). Catalysed by CTP synthase: pyrG (SPC_3003). Alternatively: ATP + UTP + L-Glutamine + H2O <=> ADP + Orthophosphate + CTP + L-Glutamate (R00573, EC 6.3.4.2). Catalysed by CTP synthase: pyrG.
Step 4: CTP <=> CDP. ATP + CDP <=> ADP + CTP (R00570, EC 2.7.4.6). Catalysed by nucleoside-diphosphate kinase: ndk.

Reaction sequence 4:
Step 1: ADP => dADP. dADP + Thioredoxin disulfide + H2O <=> Thioredoxin + ADP (R02017, EC 1.17.4.1). Catalysed by ribonucleoside-diphosphate reductase alpha chain: nrdA; ribonucleoside-diphosphate reductase beta chain: nrdB, nrdF.
Step 2: dADP => dATP. ATP + dADP <=> ADP + dATP (R01137, EC 2.7.4.6). Catalysed by nucleoside-diphosphate kinase: ndk.
Step 3: New starting compound: GDP => dGDP. dGDP + Thioredoxin disulfide + H2O <=> GDP + Thioredoxin (R02019, EC 1.17.4.1). Catalysed by ribonucleoside-diphosphate reductase alpha chain: nrdA; ribonucleoside-diphosphate reductase beta chain: nrdB, nrdF.
Step 4: dGDP => dGTP. ATP + dGDP <=> ADP + dGTP (R01857, EC 2.7.4.6). Catalysed by nucleoside-diphosphate kinase: ndk.
Step 5: New starting compound: CDP => dCDP. dCDP + Thioredoxin disulfide + H2O <=> Thioredoxin + CDP (R02024, EC 1.17.4.1). Catalysed by ribonucleoside-diphosphate reductase alpha chain: nrdA; ribonucleoside-diphosphate reductase beta chain: nrdB, nrdF.
Step 6: dCDP <=> dCTP. ATP + dCDP <=> ADP + dCTP (R02326, EC 2.7.4.6). Catalysed by nucleoside-diphosphate kinase: ndk.
Step 7: New starting compound: UDP => dUDP. Reaction R02018 (nrdA, nrdB, nrdF), as in step 1 of reaction sequence 2.
Step 8: dUDP <=> dUTP. Reaction R02331 (ndk), as in step 2 of reaction sequence 2.

Further reactions:
Uracil <=> 5,6-Dihydrouracil. 5,6-Dihydrouracil + NAD+ <=> Uracil + NADH + H+ (R00977, EC 1.3.1.1). Catalysed by dihydropyrimidine dehydrogenase (NAD+) subunit PreT: SPC_1516; dihydropyrimidine dehydrogenase (NAD+) subunit PreA: yeiA (SPC_1515).
Thymine <=> (R)-5,6-Dihydrothymine. (R)-5,6-Dihydrothymine + NAD+ <=> Thymine + NADH + H+ (R11026, EC 1.3.1.1). Catalysed by dihydropyrimidine dehydrogenase (NAD+) subunit PreT: SPC_1516; dihydropyrimidine dehydrogenase (NAD+) subunit PreA: yeiA.
3-Oxopropanoate => 3-Hydroxypropanoate. 3-Hydroxypropanoate + NADP+ <=> 3-Oxopropanoate + NADPH + H+ (R09289, EC 1.1.1.-). Catalysed by 3-hydroxy acid dehydrogenase / malonic semialdehyde reductase: ydfG (SPC_2218).
Uracil => UMP. UMP + Diphosphate <=> Uracil + 5-Phospho-alpha-D-ribose 1-diphosphate (R00966, EC 2.4.2.9). Catalysed by uracil phosphoribosyltransferase: upp (SPC_1159).
UMP => Uridine. UMP + H2O <=> Uridine + Orthophosphate (R00963, EC 3.1.3.5, 3.1.3.-). Catalysed by 5'-nucleotidase: nagD (SPC_0690); 5'/3'-nucleotidase: surE (SPC_2970); pyrimidine 5'-nucleotidase: yjjG (SPC_4695); 5'-nucleotidase / UDP-sugar diphosphatase: ushA (SPC_0509).
Uridine => UMP. ATP + Uridine <=> ADP + UMP (R00964, EC 2.7.1.48). Catalysed by uridine kinase: udk (SPC_1598).
UMP => Uracil. UMP + H2O <=> Uracil + D-Ribose 5-phosphate (R12955, EC 3.2.2.10). Catalysed by pyrimidine/purine-5'-nucleotide nucleosidase: ygdH (SPC_3026).
Uridine => UMP. UTP + Uridine <=> UDP + UMP (R00967). Catalysed by uridine kinase: udk.
Uridine => UMP. GTP + Uridine <=> GDP + UMP (R00968, EC 2.7.1.48). Catalysed by uridine kinase: udk.
Uridine => UMP. ITP + Uridine <=> IDP + UMP (R00970). Catalysed by uridine kinase: udk.
Uridine => Uracil. Uridine + H2O <=> Uracil + D-Ribose (R01080, EC 3.2.2.3, 3.2.2.8). Catalysed by pyrimidine-specific ribonucleoside hydrolase: ybeK (SPC_0678); non-specific riboncleoside hydrolase: yaaF (SPC_0055).
Uridine <=> Uracil. Uridine + Orthophosphate <=> Uracil + alpha-D-Ribose 1-phosphate (R01876, EC 2.4.2.2, 2.4.2.3). Catalysed by uridine phosphorylase: udp (SPC_4076); purine/pyrimidine-nucleoside phosphorylase: yaiE (SPC_0401).
Uridine => UMP. dGTP + Uridine <=> dGDP + UMP (R01880). Catalysed by uridine kinase: udk.
Uridine => UMP. dTTP + Uridine <=> dTDP + UMP (R02097). Catalysed by uridine kinase: udk.
Uridine => UMP. dCTP + Uridine <=> dCDP + UMP (R02327). Catalysed by uridine kinase: udk.
Uridine => UMP. dUTP + Uridine <=> dUDP + UMP (R02332). Catalysed by uridine kinase: udk.
dUMP => dUDP. ATP + dUMP <=> ADP + dUDP (R02098, EC 2.7.4.9). Catalysed by dTMP kinase: tmk.
dUMP => Deoxyuridine. dUMP + H2O <=> Deoxyuridine + Orthophosphate (R02102, EC 3.1.3.5, 3.1.3.89, 3.1.3.-). Catalysed by 5'-nucleotidase: nagD; 5'/3'-nucleotidase: surE; 5'-deoxynucleotidase: SPC_1376; pyrimidine 5'-nucleotidase: yjjG; 5'-nucleotidase / UDP-sugar diphosphatase: ushA.
Deoxyuridine => dUMP. ATP + Deoxyuridine <=> ADP + dUMP (R02099, EC 2.7.1.21). Catalysed by thymidine kinase: tdk (SPC_1979).
Deoxyuridine <=> Uracil. Deoxyuridine + Orthophosphate <=> Uracil + 2-Deoxy-D-ribose 1-phosphate (R02484, EC 2.4.2.3, 2.4.2.4). Catalysed by uridine phosphorylase: udp; thymidine phosphorylase: deoA (SPC_4704).
dTMP => Thymidine. dTMP + H2O <=> Thymidine + Orthophosphate (R01569, EC 3.1.3.5, 3.1.3.89, 3.1.3.-). Catalysed by 5'-nucleotidase: nagD; 5'/3'-nucleotidase: surE; 5'-deoxynucleotidase: SPC_1376; pyrimidine 5'-nucleotidase: yjjG; 5'-nucleotidase / UDP-sugar diphosphatase: ushA.
Thymidine => dTMP. ATP + Thymidine <=> ADP + dTMP (R01567, EC 2.7.1.21). Catalysed by thymidine kinase: tdk.
dTMP => Thymine. dTMP + H2O <=> Thymine + 2-Deoxy-D-ribose 1-phosphate (R12956, EC 3.2.2.10). Catalysed by pyrimidine/purine-5'-nucleotide nucleosidase: ygdH.
Thymidine <=> Thymine + 2-Deoxy-D-ribose 1-phosphate. Thymidine + Orthophosphate <=> Thymine + 2-Deoxy-D-ribose 1-phosphate (R01570, EC 2.4.2.2, 2.4.2.4). Catalysed by thymidine phosphorylase: deoA; purine/pyrimidine-nucleoside phosphorylase: yaiE.
dTTP => dTMP. dTTP + H2O <=> dTMP + Diphosphate (R11323, EC 3.6.1.9, 3.6.1.-). Catalysed by nucleoside triphosphate diphosphatase: mazG (SPC_3004); nucleoside triphosphate pyrophosphatase: maf (SPC_3441).
UTP => UMP. UTP + H2O <=> UMP + Diphosphate (R00662, EC 3.6.1.9, 3.6.1.-). Catalysed by nucleoside triphosphate diphosphatase: mazG; nucleoside triphosphate pyrophosphatase: maf; UTP pyrophosphatase: ygjP (SPC_3297).
UTP => dUTP. UTP + Formate <=> dUTP + CO2 + H2O (R11635, EC 1.1.98.6). Catalysed by ribonucleoside-triphosphate reductase (formate): nrdD (SPC_4584).
CTP => CMP. CTP + H2O <=> CMP + Diphosphate (R00515, EC 3.6.1.65, 3.6.1.9, 3.6.1.-). Catalysed by nucleoside triphosphate diphosphatase: mazG; nucleoside triphosphate pyrophosphatase: maf; (d)CTP diphosphatase: SPC_2431.
CMP => Cytosine. CMP + H2O <=> Cytosine + D-Ribose 5-phosphate (R00510, EC 3.2.2.10). Catalysed by pyrimidine/purine-5'-nucleotide nucleosidase: ygdH.
Cytosine => Uracil. Cytosine + H2O <=> Uracil + Ammonia (R00974, EC 3.5.4.1). Catalysed by cytosine/creatinine deaminase: codA (SPC_3404).
Cytosine <=> Cytidine. Cytidine + Orthophosphate <=> Cytosine + alpha-D-Ribose 1-phosphate (R02296, EC 2.4.2.2). Catalysed by purine/pyrimidine-nucleoside phosphorylase: yaiE.
Cytidine => CMP. ATP + Cytidine <=> ADP + CMP (R00513, EC 2.7.1.48). Catalysed by uridine kinase: udk.
CMP => Cytidine. CMP + H2O <=> Cytidine + Orthophosphate (R00511, EC 3.1.3.5, 3.1.3.-). Catalysed by 5'-nucleotidase: nagD; 5'/3'-nucleotidase: surE; pyrimidine 5'-nucleotidase: yjjG; 5'-nucleotidase / UDP-sugar diphosphatase: ushA.
Cytidine => CMP. UTP + Cytidine <=> UDP + CMP (R00516). Catalysed by uridine kinase: udk.
CMP <=> CDP. ATP + CMP <=> ADP + CDP (R00512, EC 2.7.4.25). Catalysed by CMP/dCMP kinase: cmk (SPC_0979).
dCTP => dCMP. dCTP + H2O <=> dCMP + Diphosphate (R01668, EC 3.6.1.65). Catalysed by (d)CTP diphosphatase: SPC_2431.
dCMP => Deoxycytidine. dCMP + H2O <=> Deoxycytidine + Orthophosphate (R01664, EC 3.1.3.5, 3.1.3.89, 3.1.3.-). Catalysed by 5'-nucleotidase: nagD; 5'/3'-nucleotidase: surE; 5'-deoxynucleotidase: SPC_1376; pyrimidine 5'-nucleotidase: yjjG; 5'-nucleotidase / UDP-sugar diphosphatase: ushA.
dCMP <=> dCDP. ATP + dCMP <=> ADP + dCDP (R01665, EC 2.7.4.25). Catalysed by CMP/dCMP kinase: cmk.
2'-Deoxy-5-hydroxymethylcytidine-5'-diphosphate => 2'-Deoxy-5-hydroxymethylcytidine-5'-triphosphate. 2'-Deoxy-5-hydroxymethylcytidine-5'-diphosphate + ATP <=> 2'-Deoxy-5-hydroxymethylcytidine-5'-triphosphate + ADP (R00139, EC 2.7.4.6). Catalysed by nucleoside-diphosphate kinase: ndk.
Deoxycytidine => Deoxyuridine. Deoxycytidine + H2O <=> Deoxyuridine + Ammonia (R02485, EC 3.5.4.5). Catalysed by cytidine deaminase: cdd (SPC_1519).
dCTP => dUTP. dCTP + H2O <=> dUTP + Ammonia (R02325, EC 3.5.4.13). Catalysed by dCTP deaminase: dcd (SPC_1599).
Cytidine => CMP. GTP + Cytidine <=> GDP + CMP (R00517, EC 2.7.1.48). Catalysed by uridine kinase: udk.
Cytidine => CMP. dATP + Cytidine <=> dADP + CMP (R01548). Catalysed by uridine kinase: udk.
Cytidine => Uridine. Cytidine + H2O <=> Uridine + Ammonia (R01878, EC 3.5.4.5). Catalysed by cytidine deaminase: cdd.
Cytidine => CMP. dGTP + Cytidine <=> dGDP + CMP (R02091). Catalysed by uridine kinase: udk.
Cytidine => Cytosine. Cytidine + H2O <=> Cytosine + D-Ribose (R02137, EC 3.2.2.8). Catalysed by pyrimidine-specific ribonucleoside hydrolase: ybeK; non-specific riboncleoside hydrolase: yaaF.
Cytidine => CMP. dCTP + Cytidine <=> dCDP + CMP (R02371). Catalysed by uridine kinase: udk.
Cytidine => CMP. dUTP + Cytidine <=> dUDP + CMP (R02372). Catalysed by uridine kinase: udk.
CTP => dCTP. CTP + Formate <=> dCTP + CO2 + H2O (R11636, EC 1.1.98.6). Catalysed by ribonucleoside-triphosphate reductase (formate): nrdD.
5-Methylcytosine => Thymine. 5-Methylcytosine + H2O <=> Thymine + Ammonia (R01411, EC 3.5.4.1). Catalysed by cytosine/creatinine deaminase: codA.
2',3'-Cyclic UMP => 3'-UMP. 2',3'-Cyclic UMP + H2O <=> 3'-UMP (R03538, EC 3.1.4.16). Catalysed by 2',3'-cyclic-nucleotide 2'-phosphodiesterase / 3'-nucleotidase: cpdB (SPC_4552).
3'-UMP => Uridine. 3'-UMP + H2O <=> Uridine + Orthophosphate (R01877, EC 3.1.3.6). Catalysed by 2',3'-cyclic-nucleotide 2'-phosphodiesterase / 3'-nucleotidase: cpdB; 5'/3'-nucleotidase: surE.
2',3'-Cyclic CMP => 3'-CMP. 2',3'-Cyclic CMP + H2O <=> 3'-CMP (R03929, EC 3.1.4.16). Catalysed by 2',3'-cyclic-nucleotide 2'-phosphodiesterase / 3'-nucleotidase: cpdB.
3'-CMP => Cytidine. 3'-CMP + H2O <=> Cytidine + Orthophosphate (R02370, EC 3.1.3.6). Catalysed by 2',3'-cyclic-nucleotide 2'-phosphodiesterase / 3'-nucleotidase: cpdB; 5'/3'-nucleotidase: surE.

Compounds on the reference map, across all species:
UDP; DNA; RNA; CMP; CTP; L-Glutamine; UTP; Urea; beta-Alanine; UMP; Uracil; CDP; 5-Phospho-alpha-D-ribose 1-diphosphate; Carbamoyl phosphate; Thymine; Thymidine; 3-Oxopropanoate; dCMP; Orotate; Uridine; (S)-Dihydroorotate; dTDP; dTMP; dUMP; Cytosine; Malonate; 5,6-Dihydrouracil; N-Carbamoyl-L-aspartate; dCTP; dTTP; dUTP; Cytidine; Deoxyuridine; 2-Deoxy-D-ribose 1-phosphate; dCDP; Barbiturate; Deoxycytidine; 3',5'-Cyclic CMP; 3-Hydroxypropanoate; Orotidine 5'-phosphate; Pseudouridine 5'-phosphate; (R)-3-Amino-2-methylpropanoate; dUDP; 3'-UMP; Carbamate; Pseudouridine; Methylmalonate; 2',3'-Cyclic CMP; 2',3'-Cyclic UMP; 5-Methylcytosine; 3-Ureidopropionate; 5-Hydroxymethyldeoxycytidylate; 5-Methylbarbiturate; 3'-CMP; P1,P4-Bis(5'-uridyl) tetraphosphate; 2'-Deoxy-5-hydroxymethylcytidine-5'-diphosphate; 2'-Deoxy-5-hydroxymethylcytidine-5'-triphosphate; 3-Oxo-3-ureidopropanoate; (Z)-3-Ureidoacrylate peracid; (Z)-3-Peroxyaminoacrylate; Aminoacrylate; Ureidoacrylate; 3-Oxo-3-ureidoisobutyrate; (R)-5,6-Dihydrothymine; (R)-3-Ureidoisobutyrate; 3',5'-Cyclic UMP

Name of this pathway: Pyrimidine metabolism - Salmonella enterica subsp. enterica serovar Paratyphi C
KEGG pathway sei00240
Class: Metabolism > Nucleotide metabolism

Modules complete in this genome:
De novo pyrimidine biosynthesis, glutamine (+ PRPP) => UMP (M00051)
Pyrimidine ribonucleotide biosynthesis, UMP => UDP/UTP,CDP/CTP (M00052)
Deoxyribonucleotide biosynthesis, ADP/GDP/CDP/UDP => dATP/dGTP/dCTP/dUTP (M00053)
Pyrimidine deoxyribonucleotide biosynthesis, UDP => dTTP (M00938)

Related pathways:
Pentose phosphate pathway; Arginine biosynthesis; Alanine, aspartate and glutamate metabolism; Valine, leucine and isoleucine degradation; beta-Alanine metabolism
